Alternate Carbon Metabolism in Streptomyces coelicolor A3(2)
Subsystem of modelS (sulheim/iKS1317), a genome-scale metabolic model of Streptomyces coelicolor A3(2). It holds 94 reactions and 107 genes.
The model file names no subsystems; reactions are grouped by the subsystem or pathway that their identifiers have in BiGG, VMH, KEGG or MetaCyc, so a group may be only a fragment of its pathway.

reaction | equation | compartment | EC | gene rule | PMID
5DGLCNR: 5-dehydro-D-gluconate reductase | 5-Dehydro-D-gluconate + H+ + NADPH <-> D-Gluconate + NADP+ | cytoplasm | 1.1.1.69 | SCI30A.02 | -
GNK: gluconokinase | ATP + D-Gluconate -> 6-Phospho-D-gluconate + ADP + H+ | cytoplasm | 2.7.1.12 | SCI52.21 | -
ACM6PH: N-acetylmuramate 6-phosphate hydrolase | N-acetylmuramate 6-phosphate + H2O -> N-Acetyl-D-glucosamine 6-phosphate + D-Lactate | cytoplasm | 4.2.1.126 | murQ | -
AGDC: N-acetylglucosamine-6-phosphate deacetylase | N-Acetyl-D-glucosamine 6-phosphate + H2O -> Acetate + D-Glucosamine 6-phosphate | cytoplasm | 3.5.1.25 | SCD95A.17c | -
G6PDA: glucosamine-6-phosphate deaminase | D-Glucosamine 6-phosphate + H2O -> D-Fructose 6-phosphate + Ammonium | cytoplasm | 3.5.99.6 | nagB | -
MAN6PI: mannose-6-phosphate isomerase | D-Mannose 6-phosphate <-> D-Fructose 6-phosphate | cytoplasm | 5.3.1.8 | SCO3025 | -
ADNUC: adenosine hydrolase | Adenosine + H2O -> Adenine + D-Ribose | cytoplasm | 3.2.2.8 | SCH63.26 | -
RBK: ribokinase | ATP + D-Ribose -> ADP + H+ + alpha-D-Ribose 5-phosphate | cytoplasm | 2.7.1.15 | SCC57A.19 | -
PPM: phosphopentomutase | alpha-D-Ribose 1-phosphate <-> alpha-D-Ribose 5-phosphate | cytoplasm | 5.4.2.7 | pgm | -
ALCD19: alcohol dehydrogenase (glycerol) | D-Glyceraldehyde + H+ + NADH <-> Glycerol + NAD+ | cytoplasm | 1.1.1.72 | SCJ12.11c or SCO0259 or 2SC7G11.24 or SC9H11.16c. | -
GLYCDx: Glycerol dehydrogenase | Glycerol + NAD+ -> Dihydroxyacetone + H+ + NADH | cytoplasm | 1.1.1.6 | SC6A5.03 | -
GLYK: glycerol kinase | ATP + Glycerol -> ADP + Glycerol 3-phosphate + H+ | cytoplasm | 2.7.1.30 | glpK or SCO1660 or SC8F11.30 | -
G3PD2: glycerol-3-phosphate dehydrogenase (NADP) | Glycerol 3-phosphate + NADP+ <-> Dihydroxyacetone phosphate + H+ + NADPH | cytoplasm | 1.1.1.94 | gpsA | -
D5KGPA: 5-dehydro-2-deoxyphosphogluconate aldolase | 5-dehydro-2-deoxy-D-gluconate 6-phosphate <-> Dihydroxyacetone phosphate + Malonate semialdehyde | cytoplasm | 4.1.2.29 | - | -
RMPA: Rhamnulose-1-phosphate aldolase | L-Rhamnulose 1-phosphate <-> Dihydroxyacetone phosphate + L-Lactaldehyde | cytoplasm | 4.1.2.19 | - | -
TGBPA: Tagatose-bisphosphate aldolase | D-Tagatose 1,6-biphosphate <-> Dihydroxyacetone phosphate + Glyceraldehyde 3-phosphate | cytoplasm | 4.1.2.40 | agaZ and agaY | -
LCADi: lactaldehyde dehydrogenase | H2O + L-Lactaldehyde + NAD+ -> 2 H+ + L-Lactate + NADH | cytoplasm | 1.2.1.22 | SCE65.22 | -
ALDD19xr: aldehyde dehydrogenase (phenylacetaldehyde, NAD) | H2O + NAD+ + Phenylacetaldehyde -> 2 H+ + NADH + Phenylacetic acid | cytoplasm | 1.2.1.39 | SCI35.34c | -
PACCOAL: phenylacetate-CoA ligase | ATP + CoA + Phenylacetic acid -> AMP + Phenylacetyl-CoA + Diphosphate | cytoplasm | 6.2.1.30 | SCO7469 | -
PACCOAE: ring 1,2-phenylacetyl-CoA epoxidase (NADPH) | H+ + NADPH + O2 + Phenylacetyl-CoA -> H2O + NADP+ + Ring 1,2-epoxyphenylacetyl-CoA | cytoplasm | - | paaA and paaB and SCO7473 and SCO7474 and SCBAC17A6.08 | -
REPHACCOAI: ring 1,2-epoxyphenylacetyl-CoA isomerase (oxepin-CoA forming) | Ring 1,2-epoxyphenylacetyl-CoA <-> 2-oxepin-2(3H)-ylideneacetyl-CoA | cytoplasm | - | SCP8.07c | -
ARAI: L-arabinose isomerase | L-Arabinose <-> L-Ribulose | cytoplasm | 5.3.1.4 | - | -
RBK_L1: L-ribulokinase (L-ribulose) | ATP + L-Ribulose -> ADP + H+ + L-Ribulose 5-phosphate | cytoplasm | 2.7.1.16 | - | -
RBP4E: L-ribulose-phosphate 4-epimerase | L-Ribulose 5-phosphate <-> D-Xylulose 5-phosphate | cytoplasm | 5.1.3.4 | - | -
ARGDr: Arginine Deiminase | L-Arginine + H2O -> L-Citrulline + Ammonium | cytoplasm | 3.5.3.6 | SCO0613 or SCO5975 | -
CYTDH: Cytidine hydrolase | Cytidine + H2O -> Cytosine + D-Ribose | cytoplasm | 3.2.2.8 | SCH63.26 | -
D5KGK: 5-dehydro-2-deoxygluconokinase | ATP + 2-Deoxy-5-keto-D-gluconic acid -> ADP + 5-dehydro-2-deoxy-D-gluconate 6-phosphate + H+ | cytoplasm | 2.7.1.92 | SC8F11.04c | -
DDGLK: 2-dehydro-3-deoxygluconokinase | 2-Dehydro-3-deoxy-D-gluconate + ATP -> 2-Dehydro-3-deoxy-D-gluconate 6-phosphate + ADP + H+ | cytoplasm | 2.7.1.45 | SCM2.04c or SCE65.10c or SCE65.30c | -
DRBK: Deoxyribokinase | ATP + Deoxyribose -> 2-Deoxy-D-ribose 5-phosphate + ADP + H+ | cytoplasm | 2.7.1.15 | SCC57A.19 | -
DRPA: deoxyribose-phosphate aldolase | 2-Deoxy-D-ribose 5-phosphate -> Acetaldehyde + Glyceraldehyde 3-phosphate | cytoplasm | 4.1.2.4 | SCK13.06c | -
ALDD2x: aldehyde dehydrogenase (acetaldehyde, NAD) | Acetaldehyde + H2O + NAD+ -> Acetate + 2 H+ + NADH | cytoplasm | 1.2.1.5 | SCO1174 or SCI30A.27c or SCE9.27c or SCK13.05c or SC5H4.03 | -
PPM2: phosphopentomutase 2 (deoxyribose) | 2-Deoxy-D-ribose 1-phosphate <-> 2-Deoxy-D-ribose 5-phosphate | cytoplasm | 5.4.2.7 | pgm | -
DTARTD: D(-)-tartrate dehydratase | D-tartrate -> H2O + Oxaloacetate | cytoplasm | 4.2.1.81 | SCO5044 | -
FRUK: fructose-1-phosphate kinase | ATP + D-Fructose 1-phosphate -> ADP + D-Fructose 1,6-bisphosphate + H+ | cytoplasm | 2.7.1.56 | SCE22.14c | -
GALCTND: galactonate dehydratase | D-Galactonate -> 2-Dehydro-3-deoxy-D-galactonate + H2O | cytoplasm | 4.2.1.6 | SC4A7.29 or SCE65.11c | -
GALKr: ATP:alpha-D-galactose 1-phosphotransferase | ATP + alpha-D-Galactose -> ADP + alpha-D-Galactose 1-phosphate + H+ | cytoplasm | 2.7.1.6 | SCO3136 | -
UGLT: UDPglucose--hexose-1-phosphate uridylyltransferase | alpha-D-Galactose 1-phosphate + UDPglucose <-> D-Glucose 1-phosphate + UDPgalactose | cytoplasm | 2.7.7.12 | SCO3138 | -
MLTP1: Maltodextrin phosphorylase (maltopentaose) | Maltopentaose + Phosphate <-> D-Glucose 1-phosphate + Maltotetraose | cytoplasm | 2.4.1.1 | SCO5444 | -
MLTP2: Maltodextrin phosphorylase (maltohexaose) | Maltohexaose + Phosphate <-> D-Glucose 1-phosphate + Maltopentaose | cytoplasm | 2.4.1.1 | SCO5444 | -
MLTP3: Maltodextrin phosphorylase (maltoheptaose) | Maltoheptaose + Phosphate <-> D-Glucose 1-phosphate + Maltohexaose | cytoplasm | 2.4.1.1 | SCO5444 | -
PGMT: phosphoglucomutase | D-Glucose 1-phosphate <-> D-Glucose 6-phosphate | cytoplasm | 5.4.2.5 | pgm | -
TRE6PS: alpha,alpha-trehalose-phosphate synthase (UDP-forming) | D-Glucose 6-phosphate + UDPglucose -> H+ + alpha,alpha'-Trehalose 6-phosphate + UDP | cytoplasm | 2.4.1.15 | SCD95A.23c | -
TRE6PP: trehalose-phosphatase | H2O + alpha,alpha'-Trehalose 6-phosphate -> Phosphate + Trehalose | cytoplasm | 3.1.3.12 | SCD95A.21 | -
MTI: maltose trehalose isomerase | Trehalose <-> Maltose | cytoplasm | 5.4.99.6 | SC6A11.18c or SC4G10.13c | -
AMALT1: Amylomaltase (maltotriose) | Maltose + Maltotriose -> D-Glucose + Maltotetraose | cytoplasm | 2.4.1.25 | SC8E4A.19c | -
GLCATr: D-glucose O-acetyltransferase | Acetyl-CoA + D-Glucose <-> 6-Acetyl-D-glucose + CoA | cytoplasm | 2.3.1.79 | SCBAC25F8.11c | -
XYLI2: xylose isomerase | D-Glucose <-> D-Fructose | cytoplasm | 5.3.1.5 | SCO1169 | -
HEX7: hexokinase (D-fructose:ATP) | ATP + D-Fructose -> ADP + D-Fructose 6-phosphate + H+ | cytoplasm | 2.7.1.4 | SCC54.17 | -
AMALT2: Amylomaltase (maltotetraose) | Maltose + Maltotetraose -> D-Glucose + Maltopentaose | cytoplasm | 2.4.1.25 | SC8E4A.19c | -
AMALT3: Amylomaltase (maltopentaose) | Maltose + Maltopentaose -> D-Glucose + Maltohexaose | cytoplasm | 2.4.1.25 | SC8E4A.19c | -
AMALT4: Amylomaltase (maltohexaose) | Maltose + Maltohexaose -> D-Glucose + Maltoheptaose | cytoplasm | 2.4.1.25 | SC8E4A.19c | -
MLTG5: Maltodextrin glucosidase (maltoheptaose) | H2O + Maltoheptaose -> D-Glucose + Maltohexaose | cytoplasm | 3.2.1.20 | SC1A8A.14 or SCO2228 or SCH63.27 or aglA | -
MLTG4: Maltodextrin glucosidase (maltohexaose) | H2O + Maltohexaose -> D-Glucose + Maltopentaose | cytoplasm | 3.2.1.20 | SC1A8A.14 or SCO2228 or SCH63.27 or aglA | -
MLTG3: Maltodextrin glucosidase (maltopentaose) | H2O + Maltopentaose -> D-Glucose + Maltotetraose | cytoplasm | 3.2.1.20, 3.2.1.74 | SC1A8A.14 or SCO2228 or SCH63.27 or aglA | -
MLTG2: Maltodextrin glucosidase (maltotetraose) | H2O + Maltotetraose -> D-Glucose + Maltotriose | cytoplasm | - | SC1A8A.14 or SCO2228 or SCH63.27 or aglA | -
MLTG1: Maltodextrin glucosidase (maltotriose) | H2O + Maltotriose -> D-Glucose + Maltose | cytoplasm | 3.2.1.20 | SC1A8A.14 or SCO2228 or SCH63.27 or aglA | -
MALTATr: maltose O-acetyltransferase | Acetyl-CoA + Maltose <-> Acetyl-maltose + CoA | cytoplasm | 2.3.1.79 | SCBAC25F8.11c | -
UDPG4E: UDPglucose 4-epimerase | UDPglucose <-> UDPgalactose | cytoplasm | 5.1.3.2 | SCO2988 or SCO3137 or SCE68.24c or SCH22A.17 | -
GALS3: a-galactosidase (melibiose) | H2O + Melibiose -> D-Galactose + D-Glucose | cytoplasm | 3.2.1.22 | SCF85.02 or SCF11.21 | -
GLCRD: glucarate dehydratase | D-Glucarate -> 5-Dehydro-4-deoxy-D-glucarate + H2O | cytoplasm | 4.2.1.40 | SCC77.09c | -
GLCRAL: 5-dehydro-4-deoxyglucarate aldolase | 5-Dehydro-4-deoxy-D-glucarate -> 2-Hydroxy-3-oxopropanoate + Pyruvate | cytoplasm | 4.1.2.20 | - | -
HPYRI: hydroxypyruvate isomerase | Hydroxypyruvate <-> 2-Hydroxy-3-oxopropanoate | cytoplasm | 5.3.1.22 | SC2G5.27c | -
TRSARr: tartronate semialdehyde reductase | 2-Hydroxy-3-oxopropanoate + H+ + NADH <-> (R)-Glycerate + NAD+ | cytoplasm | 1.1.1.60 | SC2G5.26c | -
GLYCTO2: (S)-2-hydroxy-acid oxidase | Glycolate + Ubiquinone -> Glyoxylate + ubiquinol-8 | cytoplasm | 1.1.3.15 | SCE19A.25c or SCE63.05 | -
GLYCTO3: Glycolate oxidase | Glycolate + Menaquinone 9 -> Glyoxylate + Menaquinol 9 | cytoplasm | - | SCE19A.25c | -
HEX4: hexokinase (D-mannose:ATP) | ATP + D-Mannose -> ADP + H+ + D-Mannose 6-phosphate | cytoplasm | 2.7.1.7 | - | -
PMANM: phosphomannomutase | D-Mannose 1-phosphate <-> D-Mannose 6-phosphate | cytoplasm | 5.4.2.8 | manB or SCK13.08c or SC1A8A.08c | -
IDOND: L-idonate 5-dehydrogenase | 5-Dehydro-D-gluconate + H+ + NADH <-> L-Idonate + NAD+ | cytoplasm | 1.1.1.366 | SCI30A.03 | -
IDOND2: L-idonate 5-dehydrogenase (NADP) | 5-Dehydro-D-gluconate + H+ + NADPH -> L-Idonate + NADP+ | cytoplasm | 1.1.1.264 | SCI30A.03 | -
LACZ: b-galactosidase | H2O + Lactose -> D-Galactose + D-Glucose | cytoplasm | 3.2.1.23 | SCF81.25c or SCE65.15c or SC5H4.13 or SC3A7.15 or SC9B5.24 or SC6D11.03c | -
LYXI: Lyxose isomerase | L-Lyxose -> L-Xylulose | cytoplasm | 5.3.1.- | SCF43A.02 | -
XYLK2: L-xylulokinase | ATP + L-Xylulose -> ADP + H+ + L-Xylulose 5-phosphate | cytoplasm | 2.7.1.53 | - | -
X5PL3E: L-xylulose 5-phosphate 3-epimerase | L-Xylulose 5-phosphate -> L-Ribulose 5-phosphate | cytoplasm | 5.1.3.22 | - | -
MMM: methylmalonyl-CoA mutase | Succinyl-CoA <-> (R)-Methylmalonyl-CoA | cytoplasm | 5.4.99.2 | mutA or SCO4869 | -
MME: methylmalonyl-CoA epimerase | (R)-Methylmalonyl-CoA <-> (S)-Methylmalonyl-CoA | cytoplasm | 5.1.99.1 | SC8F4.02c | -
OXDHCOAT: 3-oxo-5,6-dehydrosuberyl-CoA thiolase | 3-oxo-5,6-dehydrosuberyl-CoA + CoA -> 2,3-dehydroadipyl-CoA + Acetyl-CoA | cytoplasm | 2.3.1.223 | SCP8.07c and (SCO6701 or pcaF or SCE25.20 or SC5F2A.14) | -
DHACOAH: 2,3-dehydroadipyl-CoA hydratase | 2,3-dehydroadipyl-CoA + H2O <-> (3S)-3-Hydroxyadipyl-CoA | cytoplasm | 4.2.1.17 | SC5F2A.15 or SCD10.16 | -
HADPCOADH3: 3-hydroxyadipyl-CoA dehydrogenase (NAD+) | (3S)-3-Hydroxyadipyl-CoA + NAD+ <-> H+ + NADH + 3-Oxoadipyl-CoA | cytoplasm | 1.1.1.35 | SCI35.13 or SCH69.04c or 2SC6G5.29 | -
PFK_2: Phosphofructokinase | ATP + D-Tagatose 6-phosphate -> ADP + H+ + D-Tagatose 1,6-biphosphate | cytoplasm | 2.7.1.56 | SCO5426 or SCO2119 or SCO1214 | -
PTA2: Phosphate acetyltransferase | Phosphate + Propanoyl-CoA -> CoA + Propanoyl phosphate | cytoplasm | 2.3.1.8 | SCO5425 | -
PPAKr: Propionate kinase | ADP + Propanoyl phosphate <-> ATP + Propionate (n-C3:0) | cytoplasm | 2.7.2.1 | SCO5424 | -
RMI: L-rhamnose isomerase | L-Rhamnose <-> L-Rhamnulose | cytoplasm | 5.3.1.14 | - | -
RMK: rhamnulokinase | ATP + L-Rhamnulose -> ADP + H+ + L-Rhamnulose 1-phosphate | cytoplasm | 2.7.1.5 | SCF43A.04 | -
SUCR: sucrose hydrolyzing enzyme | H2O + Sucrose -> D-Fructose + D-Glucose | cytoplasm | 3.2.1.26 | SC1A8A.14 or SCO2228 or SCH63.27 or aglA | -
TAUDO: Taurine dioxygenase | 2-Oxoglutarate + O2 + Taurine -> Aminoacetaldehyde + CO2 + H+ + Sulfite + Succinate | cytoplasm | 1.14.11.17 | SCBAC17A6.40c or SC9H11.11 | -
URIH: Uridine hydrolase | H2O + Uridine -> D-Ribose + Uracil | cytoplasm | 3.2.2.3 | SCH63.26 | -
VOR1b: 3-methyl-2-oxobutanoate dehydrogenase (lipoamide) | 4-Methyl-2-oxopentanoate + CoA + 2 Oxidized ferredoxin -> CO2 + 2 Reduced ferredoxin + H+ + Isovaleryl-CoA | cytoplasm | 1.2.7.7 | - | -
MBCOAi: acyl-CoA dehydrogenase (Isovaleryl-CoA) | FAD + Isovaleryl-CoA -> 3-Methylbut-2-enoyl-CoA + FADH2 | cytoplasm | 1.3.99.10 | SCO2779 | -
VOR2b: 3-methyl-2-oxobutanoate dehydrogenase (lipoamide) | 3-Methyl-2-oxobutanoate + CoA + 2 Oxidized ferredoxin -> CO2 + 2 Reduced ferredoxin + H+ + Isobutyryl-CoA | cytoplasm | 1.2.7.7 | - | -
VOR3b: 3-methyl-2-oxobutanoate dehydrogenase (lipoamide) | (S)-3-Methyl-2-oxopentanoate + CoA + 2 Oxidized ferredoxin -> 2-Methylbutanoyl-CoA + CO2 + 2 Reduced ferredoxin + H+ | cytoplasm | 1.2.7.7 | - | -
XYLI1: xylose isomerase | D-Xylose <-> D-Xylulose | cytoplasm | 5.3.1.5 | SCO1169 | -
XYLK: xylulokinase | ATP + D-Xylulose -> ADP + H+ + D-Xylulose 5-phosphate | cytoplasm | 2.7.1.17 | SCO1170 or SCO2462 | -
FORCT: Formyl-CoA Transferase | Formyl-CoA + Oxalate <-> Formate + Oxalyl-CoA | cytoplasm | 2.8.3.16 | SCO6583 | -
OXCDC: Oxalyl-CoA decarboxylase | H+ + Oxalyl-CoA -> CO2 + Formyl-CoA | cytoplasm | 4.1.1.8 | SCO6584 | -